Cardiolipin Biosynthesis CL(22:6(4Z,7Z,10Z,13Z,16Z,19Z)/18:4(6Z,9Z,12Z,15Z)/14:0/22:5(4Z,7Z,10Z,13Z,16Z)) (SMP0245033)

Organism: Homo sapiens
Category: Metabolite Pathway / Metabolic

Description
Cardiolipin (CL) is an important component of the inner mitochondrial membrane where it constitutes about 20% of the total lipid composition. It is essential for the optimal function of numerous enzymes that are involved in mitochondrial energy metabolism (Wikipedia). Cardiolipin biosynthesis occurs mainly in the mitochondria, but there also exists an alternative synthesis route for CDP-diacylglycerol that takes place in the endoplasmic reticulum. This second route may supplement this pathway. All membrane-localized enzymes are coloured dark green in the image. First, dihydroxyacetone phosphate (or glycerone phosphate) from glycolysis is used by the cytosolic enzyme glycerol-3-phosphate dehydrogenase [NAD(+)] to synthesize sn-glycerol 3-phosphate. Second, the mitochondrial outer membrane enzyme glycerol-3-phosphate acyltransferase esterifies an acyl-group to the sn-1 position of sn-glycerol 3-phosphate to form 1-acyl-sn-glycerol 3-phosphate (lysophosphatidic acid or LPA). Third, the enzyme 1-acyl-sn-glycerol-3-phosphate acyltransferase converts LPA into phosphatidic acid (PA or 1,2-diacyl-sn-glycerol 3-phosphate) by esterifying an acyl-group to the sn-2 position of the glycerol backbone. PA is then transferred to the inner mitochondrial membrane to continue cardiolipin synthesis. Fourth, magnesium-dependent phosphatidate cytidylyltransferase catalyzes the conversion of PA into CDP-diacylglycerol. Fifth, CDP-diacylglycerol--glycerol-3-phosphate 3-phosphatidyltransferase synthesizes phosphatidylglycerophosphate (PGP). Sixth, phosphatidylglycerophosphatase and protein-tyrosine phosphatase dephosphorylates PGP to form phosphatidylglycerol (PG). Last, cardiolipin synthase catalyzes the synthesis of cardiolipin by transferring a phosphatidyl group from a second CDP-diacylglycerol to PG. It requires a divalent metal cation cofactor.

Proteins
Glycerol-3-phosphate dehydrogenase [NAD(+)], cytoplasmic (GPD1, P21695); 1-Acyl-sn-glycerol-3-phosphate acyltransferase epsilon (AGPAT5, Q9NUQ2); Phosphatidate cytidylyltransferase 2 (CDS2, O95674); CDP-diacylglycerol--glycerol-3-phosphate 3-phosphatidyltransferase, mitochondrial (PGS1, Q32NB8); Phosphatidylglycerophosphatase and protein-tyrosine phosphatase 1 (PTPMT1, Q8WUK0); Cardiolipin synthase (CRLS1, Q9UJA2); Glycerol-3-phosphate acyltransferase

Genes in the diagram
GPAM

Metabolites
Coenzyme A; Cytidine monophosphate; Cytidine triphosphate; Dihydroxyacetone phosphate; Docosahexaenoyl-CoA; Glycerol 3-phosphate; Hydrogen Ion; LysoPA(22:6(4Z,7Z,10Z,13Z,16Z,19Z)/0:0); NAD; NADH; PA(22:6(4Z,7Z,10Z,13Z,16Z,19Z)/18:4(6Z,9Z,12Z,15Z)); PG(16:0/16:0); Phosphate; Pyrophosphate; Stearidonoyl-CoA; Water

Reactions among these elements
1. Dihydroxyacetone phosphate + NADH => Glycerol 3-phosphate + NAD; catalyst: Glycerol-3-phosphate dehydrogenase [NAD(+)], cytoplasmic (GPD1)
2. Docosahexaenoyl-CoA + Glycerol 3-phosphate => Coenzyme A + LysoPA(22:6(4Z,7Z,10Z,13Z,16Z,19Z)/0:0); catalyst: Glycerol-3-phosphate acyltransferase (GPAM)

References
PMID 16678169, PMID 21173190, PMID 22409430, PMID 18238778, PMID 24549054, PMID 7772607, PMID 14702039, PMID 17974005